One subsystem of Vibrio_vulnificus_YJ016_SEED_model (yw595/SEED), a genome-scale metabolic model of Vibrio vulnificus YJ016: 7 reactions and 12 genes.

- H2O + Phosphoenolpyruvate + D-Erythrose4-phosphate → Phosphate + H+ + DAHP in the cytosol. Phosphoenolpyruvate:D-erythrose-4-phosphate (EC 4.1.2.15), encoded by (peg.1705) or (peg.4433) or (peg.4625) or (peg.5593 and peg.770) or (peg.777).
- DAHP → Phosphate + H+ + 5-Dehydroquinate in the cytosol. 2-Dehydro-3-deoxy-D-arabino-heptonate 7-phosphate phosphate-lyase (EC 4.2.3.4), encoded by peg.5529.
- 5-Dehydroquinate → H2O + 3-Dehydroshikimate in the cytosol. 3-Dehydroquinate hydro-lyase (EC 4.2.1.10), encoded by peg.5243.
- NADP + Shikimate ⇌ NADPH + H+ + 3-Dehydroshikimate in the cytosol. Shikimate:NADP+ 5-oxidoreductase (EC 1.1.1.282), encoded by peg.3281.
- ATP + Shikimate ⇌ ADP + 3-phosphoshikimate in the cytosol. ATP:shikimate 3-phosphotransferase (EC 2.7.1.71), encoded by peg.3055.
- Phosphoenolpyruvate + 3-phosphoshikimate ⇌ Phosphate + H+ + 5-O--1-Carboxyvinyl-3-phosphoshikimate in the cytosol. Phosphoenolpyruvate:3-phosphoshikimate (EC 2.5.1.19), encoded by peg.2386.
- 5-O--1-Carboxyvinyl-3-phosphoshikimate → Phosphate + H+ + Chorismate in the cytosol. 5-O-(1-Carboxyvinyl)-3-phosphoshikimate phosphate-lyase (EC 4.2.3.5), encoded by peg.5425.

Genes: peg.2386, peg.5529, peg.1705, peg.4433, peg.4625, peg.5593, peg.770, peg.777, peg.3055, peg.3281, peg.5243, peg.5425

Subsystem: Common Pathway For Synthesis of Aromatic Compounds (DAHP synthase to chorismate)